553174.6 (emmamglass/ProbioticsAndWomensHealth): Lysine biosynthesis
Organism: Prevotella melaninogenica ATCC 25845
12 reactions and 14 genes.
The model file names no subsystems; reactions are grouped by the subsystem or pathway that their identifiers have in BiGG, VMH, KEGG or MetaCyc, so a group may be only a fragment of its pathway.
Identifiers like siu:SII_1439 are KEGG genes, often of other species, which seem to stand in for this genome's matching genes.

- N-Succinyl-L-2,6-diaminopimelate + H2O ⇌ LL-2,6-Diaminopimelate + Succinate in the cytosol. N-Succinyl-LL-2,6-diaminoheptanedioate amidohydrolase (EC 3.5.1.18), encoded by siu:SII_1439.
- LL-2,6-Diaminopimelate ⇌ meso-2,6-Diaminopimelate in the cytosol. LL-2,6-Diaminoheptanedioate 2-epimerase (EC 5.1.1.7), no gene assigned.
- meso-2,6-Diaminopimelate + H+ → L-Lysine + CO2 in the cytosol. DAP-decarboxylase (EC 4.1.1.20), encoded by caer:CSV91_01285 or pmz:HMPREF0659_A6514 or pmz:HMPREF0659_A5894.
- Saccharopine + H2O + NAD ⇌ NADH + 2-Oxoglutarate + L-Lysine + H+ in the cytosol. N6-(L-1,3-Dicarboxypropyl)-L-Lysine:Nad+ Oxidoreductase (L-Lysine-Forming) (EC 1.5.1.7), encoded by pmz:HMPREF0659_A5557.
- L-2-Aminoadipate + 2-Oxoglutarate ⇌ 2-Oxoadipate + L-Glutamate in the cytosol. 2-Aminoadipic Aminotransferase (EC 2.6.1.39), encoded by aar:Acear_1500.
- 2-Oxoglutarate + N-Succinyl-L-2,6-diaminopimelate ⇌ L-Glutamate + N-Succinyl-L-2-amino-6-oxopimelate in the cytosol. N-Succinyl-L-2,6-Diaminoheptanedioate:2-Oxoglutarate Amino-Transferase (EC 2.6.1.17), no gene assigned.
- H2O + Succinyl-CoA + tetrahydrodipicolinate ⇌ N-Succinyl-L-2-amino-6-oxopimelate + CoA in the cytosol. Succinyl-Coa:2,3,4,5-Tetrahydropyridine-2,6-Dicarboxylate N-Succinyltransferase (EC 2.3.1.117), no gene assigned.
- UDP-N-acetylmuramoyl-L-alanyl-D-glutamate + ATP + meso-2,6-Diaminopimelate → UDP-N-acetylmuramoyl-L-alanyl-D-gamma-glutamyl-meso-2-6-diaminopimelate + ADP + Phosphate + H+ in the cytosol. Udp-N-Acetylmuramoyl-L-Alanyl-D-Glutamate:(L)-Meso-2,6-Diaminoheptanedioate Gamma-Ligase (Adp-Forming) (EC 6.3.2.13), encoded by smur:BWP33_05770 or pmz:HMPREF0659_A5214.
- Ala-Ala + UDP-N-acetylmuramoyl-L-alanyl-D-gamma-glutamyl-meso-2-6-diaminopimelate + ATP ⇌ UDP-N-acetylmuramoyl-L-alanyl-D-glutamyl-6-carboxy-L-lysyl-D-alanyl- D-alanine + ADP + Phosphate + H+ in the cytosol. UDP-N-acetylmuramoyl-L-alanyl-D-glutamyl-meso-2,6-diaminopimeloyl-D-alanyl-D-alanine synthetase (EC 6.3.2.10, 6.3.2.15), encoded by net:Neut_0908 or hmo:HM1_1592 or pmz:HMPREF0659_A6237 or dsf:UWK_01734.
- H2O + NADP + meso-2,6-Diaminopimelate ⇌ L-2-Amino-6-oxopimelate + NADPH + NH3 + H+ in the cytosol. meso-2,6-diaminoheptanedioate:NADP+ oxidoreductase (deaminating) (EC 1.4.1.16), encoded by pmz:HMPREF0659_A6106.
- tetrahydrodipicolinate + NAD ⇌ Dihydrodipicolinate + NADH + H+ in the cytosol. (S)-2,3,4,5-tetrahydropyridine-2,6-dicarboxylate:NAD(P)+ oxidoreductase (EC 1.3.1.26), encoded by pmz:HMPREF0659_A5067.
- NADP + tetrahydrodipicolinate ⇌ NADPH + H+ + Dihydrodipicolinate in the cytosol. (S)-2,3,4,5-tetrahydropyridine-2,6-dicarboxylate:NAD(P)+ oxidoreductase (EC 1.3.1.26), encoded by pmz:HMPREF0659_A5067.